Halo_GEM_v1 (Halo-GEM): Arginine and Proline Metabolism
Organism: an organism that the file does not name
34 reactions and 35 genes.

1. Adenosylmethionine decarboxylase (ADMDC), EC 4.1.1.50
   H+ + S-Adenosyl-L-methionine → CO2 + S-adenosyl 3-(methylsulfanyl)propylamine  (cytosol)
   Genes: TD01GL002920

2. Aminopropylcadaverine synthase (APCS), EC 2.5.1.-, 2.5.1.16
   cadaverine + S-adenosyl 3-(methylsulfanyl)propylamine → S-methyl-5'-thioadenosine + N-3-aminopropyl-1,5-diaminopentane + H+  (cytosol)
   Genes: TD01GL003638

3. Methylthioadenosine nucleosidase (METHYLTHIOADENOSINE-NUCLEOSIDASE-RXN), EC 3.2.2.16, 3.2.2.9
   S-methyl-5'-thioadenosine + H2O → adenine + 5-(methylsulfanyl)-alpha-D-ribose  (cytosol)
   Genes: TD01GL001901

4. Spermidine synthase (SPERMIDINESYN-RXN), EC 2.5.1.16
   putrescine + S-adenosyl 3-(methylsulfanyl)propylamine → S-methyl-5'-thioadenosine + H+ + spermidine  (cytosol)
   Genes: TD01GL003638

5. Glutathionylspermidine synthetase (GSPMDS), EC 6.3.1.8, 6.3.1.9
   ATP + glutathione + spermidine → ADP + Glutathionylspermidine + H+ + phosphate  (cytosol)
   Genes: TD01GL000484

6. Glutathionylspermidine amidase (GSPMDA), EC 3.5.1.-, 3.5.1.78
   Glutathionylspermidine + H2O → glutathione + spermidine  (cytosol)
   Genes: TD01GL000484

7. Spermidine acetyltransferase (N8) (RXN0-7165), EC 2.3.1.57, 2.6.1.29
   acetyl-CoA + spermidine → CoA + N8-acetylspermidine + H+  (cytosol)
   Genes: TD01GL000857

8. Spermidine acetyltransferase (SPERMACTRAN-RXN), EC 2.3.1.57
   acetyl-CoA + spermidine → CoA + N1-acetylspermidine + H+  (cytosol)
   Genes: TD01GL000857

9. Acetylornithine transaminase (ACETYLORNTRANSAM-RXN), EC 2.6.1.11
   2-oxoglutarate + N-acetyl-L-ornithine ⇌ N-acetyl-L-glutamate 5-semialdehyde + L-glutamate  (cytosol)
   Genes: TD01GL003369 or TD01GL002787 or TD01GL003508

10. N-acetyl-g-glutamyl-phosphate reductase (AGPR), EC 1.2.1.38
   N-acetyl-L-glutamate 5-semialdehyde + NADP+ + phosphate ⇌ N-acetylglutamyl-phosphate + NADPH + H+  (cytosol)
   Genes: TD01GL003795

11. Glutamate 5-kinase (GLUTKIN-RXN), EC 2.7.2.11
   ATP + L-glutamate → ADP + gamma-L-glutamyl 5-phosphate  (cytosol)
   Genes: TD01GL000301

12. Glutamate-5-semialdehyde dehydrogenase (GLUTSEMIALDEHYDROG-RXN), EC 1.2.1.41
   gamma-L-glutamyl 5-phosphate + NADPH + H+ → L-glutamate-5-semialdehyde + NADP+ + phosphate  (cytosol)
   Genes: TD01GL001559

13. L-glutamate 5-semialdehyde dehydratase (spontaneous) (G5SADs)
   L-glutamate-5-semialdehyde → (S)-1-pyrroline-5-carboxylate + H+ + H2O  (cytosol)

14. 1-pyrroline-5-carboxylate dehydrogenase (P5CD), EC 1.2.1.88, 1.5.1.12
   (S)-1-pyrroline-5-carboxylate + NAD+ + 2 H2O → L-glutamate + NADH + H+  (cytosol)
   Genes: TD01GL001349

15. N-acetylglutamate synthase (N-ACETYLTRANSFER-RXN), EC 2.3.1.1
   acetyl-CoA + L-glutamate → N-acetyl-L-glutamate + CoA + H+  (cytosol)
   Genes: TD01GL000771

16. Pyrroline-5-carboxylate reductase (P5CR), EC 1.5.1.2
   (S)-1-pyrroline-5-carboxylate + NADPH + 2 H+ → NADP+ + L-proline  (cytosol)
   Genes: TD01GL000386

17. Proline dehydrogenase (q8) (PROD3)
   L-proline + Ubiquinone-8 → ubiquinol-8 + (S)-1-pyrroline-5-carboxylate + H+  (cytosol)
   Genes: TD01GL001349

18. 4-aminobutyrate transaminase (GABATRANSAM-RXN), EC 2.6.1.19
   2-oxoglutarate + 4-aminobutanoate → L-glutamate + succinate semialdehyde  (cytosol)
   Genes: TD01GL003369 or TD01GL003508

19. Succinate-semialdehyde dehydrogenase (NADP) (SUCCSEMIALDDEHYDROG-RXN), EC 1.2.1.16, 1.2.1.79
   NADP+ + succinate semialdehyde + H2O → NADPH + 2 H+ + succinate  (cytosol)
   Genes: TD01GL002451 or TD01GL003370 or TD01GL002821 or TD01GL002048

20. Succinate-semialdehyde dehydrogenase (NAD) (SUCCINATE-SEMIALDEHYDE-DEHYDROGENASE-RXN), EC 1.2.1.16, 1.2.1.24
   NAD+ + succinate semialdehyde + H2O → NADH + 2 H+ + succinate  (cytosol)
   Genes: TD01GL002821

21. Gamma-hydroxybutyrate dehydrogenase (NADH) (GHBDHx), EC 1.1.1.61
   NADH + H+ + succinate semialdehyde ⇌ 4-hydroxybutanoate + NAD+  (cytosol)
   Genes: TD01GL002193

22. Acetylornithine deacetylase (ACETYLORNDEACET-RXN), EC 3.5.1.14, 3.5.1.16
   N-acetyl-L-ornithine + H2O → acetate + L-ornithine  (cytosol)
   Genes: TD01GL000263

23. Ornithine carbamoyltransferase (ORNCARBAMTRANSFER-RXN), EC 2.1.3.3
   carbamoyl phosphate + L-ornithine ⇌ L-citrulline + H+ + phosphate  (cytosol)
   Genes: TD01GL001264

24. Argininosuccinate synthase (ARGSUCCINSYN-RXN), EC 6.3.4.5
   ATP + L-aspartate + L-citrulline → AMP + L-arginino-succinate + diphosphate + H+  (cytosol)
   Genes: TD01GL002036

25. Argininosuccinate lyase (ARGSUCCINLYA-RXN), EC 4.3.2.1
   L-arginino-succinate ⇌ L-arginine + fumarate  (cytosol)
   Genes: TD01GL003705

26. Arginine decarboxylase (ARGDECARBOX-RXN), EC 4.1.1.19
   L-arginine + H+ → agmatine + CO2  (cytosol)
   Genes: TD01GL003171

27. Agmatinase (AGMATIN-RXN), EC 3.5.3.11
   agmatine + H2O → putrescine + urea  (cytosol)
   Genes: TD01GL003466

28. Arginine succinyltransferase (ARGININE-N-SUCCINYLTRANSFERASE-RXN), EC 2.3.1.109
   L-arginine + succinyl-CoA → CoA + N2-succinyl-L-arginine + H+  (cytosol)
   Genes: TD01GL002786 or TD01GL002785

29. Succinylarginine dihydrolase (SUCCARGDIHYDRO-RXN), EC 3.5.3.23
   N2-succinyl-L-arginine + 2 H+ + 2 H2O → 2 ammonium + CO2 + N2-succinyl-L-ornithine  (cytosol)
   Genes: TD01GL002783

30. Succinylornithine transaminase (SUCCORNTRANSAM-RXN), EC 2.6.1.81
   2-oxoglutarate + N2-succinyl-L-ornithine → N2-succinyl-L-glutamate 5-semialdehyde + L-glutamate  (cytosol)
   Genes: TD01GL002787

31. Succinylglutamic semialdehyde dehydrogenase (SUCCGLUALDDEHYD-RXN), EC 1.2.1.71
   N2-succinyl-L-glutamate 5-semialdehyde + NAD+ + H2O → N2-succinylglutamate + NADH + 2 H+  (cytosol)
   Genes: TD01GL002784

32. Succinylglutamate desuccinylase (SUCCGLUDESUCC-RXN), EC 3.5.1.96
   N2-succinylglutamate + H2O → L-glutamate + succinate  (cytosol)
   Genes: TD01GL002679

33. Carbamoyl-phosphate synthase (glutamine-hydrolysing) (CARBPSYN-RXN), EC 6.3.5.5
   2 ATP + L-glutamine + carbonic acid + H2O → 2 ADP + carbamoyl phosphate + L-glutamate + 2 H+ + phosphate  (cytosol)
   Genes: TD01GL000350 and TD01GL000351

34. Aminopeptidase (pro-gly) (AMPTASEPG)
   L-Prolinylglycine + H2O → glycine + L-proline  (cytosol)
   Genes: TD01GL000591 or TD01GL003160 or TD01GL002368